A KEGG organism pathway
Organism: Rathayibacter toxicus WAC3373 (Prokaryotes > Bacteria > Actinomycetota > Rathayibacter)
Projected from a reference pathway through KEGG orthologs, so not all of it need apply to this organism.

Reaction sequence 1:
Step 1: UMP <=> UDP. ATP + UMP <=> ADP + UDP (R00158, EC 2.7.4.22). Catalysed by uridylate kinase: pyrH (APU90_00775).
Step 2: UDP <=> UTP. ATP + UDP <=> ADP + UTP (R00156, EC 2.7.4.6). Catalysed by nucleoside-diphosphate kinase: APU90_00385.
Step 3: UTP => CTP. ATP + UTP + Ammonia <=> ADP + Orthophosphate + CTP (R00571, EC 6.3.4.2). Catalysed by CTP synthase: APU90_01795. Alternatively: ATP + UTP + L-Glutamine + H2O <=> ADP + Orthophosphate + CTP + L-Glutamate (R00573, EC 6.3.4.2). Catalysed by CTP synthase: APU90_01795.
Step 4: CTP <=> CDP. ATP + CDP <=> ADP + CTP (R00570, EC 2.7.4.6). Catalysed by nucleoside-diphosphate kinase: APU90_00385.

Reaction sequence 2:
Step 1: L-Valine <=> 3-Methyl-2-oxobutanoic acid. L-Valine + 2-Oxoglutarate <=> 3-Methyl-2-oxobutanoic acid + L-Glutamate (R01214, EC 2.6.1.42). Catalysed by branched-chain amino acid aminotransferase: APU90_02275.
Step 2: 3-Methyl-2-oxobutanoic acid => 2-Dehydropantoate. 5,10-Methylenetetrahydrofolate + 3-Methyl-2-oxobutanoic acid + H2O <=> Tetrahydrofolate + 2-Dehydropantoate (R01226, EC 2.1.2.11). Catalysed by 3-methyl-2-oxobutanoate hydroxymethyltransferase: APU90_00295.
Step 3: 2-Dehydropantoate => (R)-Pantoate. (R)-Pantoate + NADP+ <=> 2-Dehydropantoate + NADPH + H+ (R02472, EC 1.1.1.169). Catalysed by 2-dehydropantoate 2-reductase: APU90_09305.
Step 4: New starting compound: L-Aspartate => beta-Alanine. L-Aspartate <=> beta-Alanine + CO2 (R00489, EC 4.1.1.11). Catalysed by aspartate 1-decarboxylase: APU90_08485.
Step 5: (R)-Pantoate + beta-Alanine => Pantothenate. ATP + (R)-Pantoate + beta-Alanine <=> AMP + Diphosphate + Pantothenate (R02473, EC 6.3.2.1). Catalysed by pantoate--beta-alanine ligase: APU90_06695.

Reaction sequence 3:
Step 1: Pantothenate => D-4'-Phosphopantothenate. ATP + Pantothenate <=> ADP + D-4'-Phosphopantothenate (R03018, EC 2.7.1.33). Catalysed by type I pantothenate kinase: APU90_03555.
Step 2: D-4'-Phosphopantothenate => (R)-4'-Phosphopantothenoyl-L-cysteine. CTP + D-4'-Phosphopantothenate + L-Cysteine <=> CMP + Diphosphate + (R)-4'-Phosphopantothenoyl-L-cysteine (R04231, EC 6.3.2.5). Catalysed by phosphopantothenoylcysteine decarboxylase / phosphopantothenate---cysteine ligase: APU90_10050.
Step 3: (R)-4'-Phosphopantothenoyl-L-cysteine => Pantetheine 4'-phosphate. (R)-4'-Phosphopantothenoyl-L-cysteine <=> Pantetheine 4'-phosphate + CO2 (R03269, EC 4.1.1.36). Catalysed by phosphopantothenoylcysteine decarboxylase / phosphopantothenate---cysteine ligase: APU90_10050.
Step 4: Pantetheine 4'-phosphate => Dephospho-CoA. ATP + Pantetheine 4'-phosphate <=> Diphosphate + Dephospho-CoA (R03035, EC 2.7.7.3). Catalysed by pantetheine-phosphate adenylyltransferase: APU90_09510.
Step 5: Dephospho-CoA => CoA. ATP + Dephospho-CoA <=> ADP + CoA (R00130, EC 2.7.1.24). Catalysed by dephospho-CoA kinase: APU90_10265.

Reaction sequence 4:
Step 1: IMP => N6-(1,2-Dicarboxyethyl)-AMP. GTP + IMP + L-Aspartate <=> GDP + Orthophosphate + N6-(1,2-Dicarboxyethyl)-AMP (R01135, EC 6.3.4.4). Catalysed by adenylosuccinate synthase: APU90_06135.
Step 2: N6-(1,2-Dicarboxyethyl)-AMP => AMP. N6-(1,2-Dicarboxyethyl)-AMP <=> Fumarate + AMP (R01083, EC 4.3.2.2). Catalysed by adenylosuccinate lyase: APU90_04925.
Step 3: AMP => ADP. ATP + AMP <=> 2 ADP (R00127, EC 2.7.4.3). Catalysed by adenylate kinase: APU90_03685, APU90_10180.
Step 4: ADP => ATP. ATP + NDP <=> ADP + Nucleoside triphosphate (R00331, EC 2.7.4.6). Catalysed by nucleoside-diphosphate kinase: APU90_00385.

Reaction sequence 5:
Step 1: Octanoyl-[acp] => [Lipoyl-carrier protein E2]-N6-octanoyl-L-lysine. Octanoyl-[acp] + Lipoyl-carrier protein E2 <=> [Lipoyl-carrier protein E2]-N6-octanoyl-L-lysine + Acyl-carrier protein (R12427, EC 2.3.1.181). Catalysed by lipoyl(octanoyl) transferase: APU90_00900.
Step 2: [Lipoyl-carrier protein E2]-N6-octanoyl-L-lysine => Enzyme N6-(dihydrolipoyl)lysine. [Lipoyl-carrier protein E2]-N6-octanoyl-L-lysine + [Fe-S] cluster scaffold protein carrying a [4Fe-4S]2+ cluster + 2 S-Adenosyl-L-methionine + 2 Reduced [2Fe-2S] ferredoxin + 8 H+ <=> Enzyme N6-(dihydrolipoyl)lysine + [Fe-S] cluster scaffold protein + 2 Hydrogen sulfide + 4 Fe2+ + 2 L-Methionine + 2 5'-Deoxyadenosine + 2 Oxidized [2Fe-2S] ferredoxin (R12423, EC 2.8.1.8). Catalysed by lipoyl synthase: APU90_00905.
Step 3: From the substrate of step 1: Octanoyl-[acp] => [Glycine cleavage system H]-N6-octanoyl-L-lysine. Octanoyl-[acp] + Glycine cleavage system H <=> [Glycine cleavage system H]-N6-octanoyl-L-lysine + Acyl-carrier protein (R12428, EC 2.3.1.181). Catalysed by lipoyl(octanoyl) transferase: APU90_00900.
Step 4: [Glycine cleavage system H]-N6-octanoyl-L-lysine => Dihydrolipoylprotein. [Glycine cleavage system H]-N6-octanoyl-L-lysine + [Fe-S] cluster scaffold protein carrying a [4Fe-4S]2+ cluster + 2 S-Adenosyl-L-methionine + 2 Reduced [2Fe-2S] ferredoxin + 8 H+ <=> Dihydrolipoylprotein + [Fe-S] cluster scaffold protein + 2 Hydrogen sulfide + 4 Fe2+ + 2 L-Methionine + 2 5'-Deoxyadenosine + 2 Oxidized [2Fe-2S] ferredoxin (R12424, EC 2.8.1.8). Catalysed by lipoyl synthase: APU90_00905.

Reaction sequence 6 (genes listed for only part of it):
Step 1: L-Glutamate => L-Glutamyl-tRNA(Glu). tRNA(Glu) + L-Glutamate + ATP <=> L-Glutamyl-tRNA(Glu) + Diphosphate + AMP (R05578, EC 6.1.1.17). Catalysed by glutamyl-tRNA synthetase: APU90_02180.
Step 2: L-Glutamyl-tRNA(Glu) => (S)-4-Amino-5-oxopentanoate. L-Glutamyl-tRNA(Glu) + NADPH + H+ <=> (S)-4-Amino-5-oxopentanoate + tRNA(Glu) + NADP+ (R04109, EC 1.2.1.70). Catalysed by glutamyl-tRNA reductase: APU90_04515.
Step 3: (S)-4-Amino-5-oxopentanoate => 5-Aminolevulinate. 5-Aminolevulinate <=> (S)-4-Amino-5-oxopentanoate (R02272, EC 5.4.3.8). Catalysed by glutamate-1-semialdehyde 2,1-aminomutase: APU90_04460.
Step 4: 5-Aminolevulinate => Porphobilinogen. 2 5-Aminolevulinate <=> Porphobilinogen + 2 H2O (R00036, EC 4.2.1.24). Catalysed by porphobilinogen synthase: APU90_04465.
Step 5: Porphobilinogen => Hydroxymethylbilane. 4 Porphobilinogen + H2O <=> Hydroxymethylbilane + 4 Ammonia (R00084, EC 2.5.1.61). Catalysed by hydroxymethylbilane synthase: APU90_04475.
Step 6: Hydroxymethylbilane => Uroporphyrinogen III. Hydroxymethylbilane <=> Uroporphyrinogen III + H2O (R03165, EC 4.2.1.75). Catalysed by uroporphyrinogen-III synthase: APU90_04470.
Step 7: Uroporphyrinogen III => Coproporphyrinogen III. Uroporphyrinogen III <=> Coproporphyrinogen III + 4 CO2 (R03197, EC 4.1.1.37). Catalysed by uroporphyrinogen decarboxylase: APU90_04510.
Step 8: Coproporphyrinogen III => Protoporphyrinogen IX. Reaction R03220 or R06895. No gene is listed for this step.
Step 9: Protoporphyrinogen IX => Protoporphyrin. Protoporphyrinogen IX + 3 Oxygen <=> Protoporphyrin + 3 Hydrogen peroxide (R03222, EC 1.3.3.4). Catalysed by protoporphyrinogen/coproporphyrinogen III oxidase: APU90_04505.
Step 10: Protoporphyrin => Heme. Protoporphyrin + Fe2+ <=> Heme + 2 H+ (R00310, EC 4.98.1.1). Catalysed by protoporphyrin/coproporphyrin ferrochelatase: APU90_04480.

Reaction sequence 7 (genes listed for only part of it):
Step 1: L-Glutamyl-tRNA(Glu) => (S)-4-Amino-5-oxopentanoate. Reaction R04109 (APU90_04515), as in step 2 of reaction sequence 6.
Step 2: (S)-4-Amino-5-oxopentanoate => 5-Aminolevulinate. Reaction R02272 (APU90_04460), as in step 3 of reaction sequence 6.
Step 3: 5-Aminolevulinate => Porphobilinogen. Reaction R00036 (APU90_04465), as in step 4 of reaction sequence 6.
Step 4: Porphobilinogen => Hydroxymethylbilane. Reaction R00084 (APU90_04475), as in step 5 of reaction sequence 6.
Step 5: Hydroxymethylbilane => Uroporphyrinogen III. Reaction R03165 (APU90_04470), as in step 6 of reaction sequence 6.
Step 6: Uroporphyrinogen III => Coproporphyrinogen III. Reaction R03197 (APU90_04510), as in step 7 of reaction sequence 6.
Step 7: Coproporphyrinogen III => Coproporphyrin III. Coproporphyrinogen III + 3 Oxygen <=> Coproporphyrin III + 3 Hydrogen peroxide (R04178, EC 1.3.3.15). Catalysed by protoporphyrinogen/coproporphyrinogen III oxidase: APU90_04505.
Step 8: Coproporphyrin III => Fe-coproporphyrin III. Fe-coproporphyrin III + 2 H+ <=> Coproporphyrin III + Fe2+ (R11329, EC 4.99.1.9). Catalysed by protoporphyrin/coproporphyrin ferrochelatase: APU90_04480.
Step 9: Fe-coproporphyrin III => Heme. Reaction R11522. No gene is listed for this step.

Reaction sequence 8 (genes listed for only part of it):
Step 1: Chorismate <=> Isochorismate (R01717, EC 5.4.4.2). Catalysed by menaquinone-specific isochorismate synthase: APU90_07180.
Step 2: Isochorismate => 2-Succinyl-5-enolpyruvyl-6-hydroxy-3-cyclohexene-1-carboxylate. Isochorismate + 2-Oxoglutarate <=> 2-Succinyl-5-enolpyruvyl-6-hydroxy-3-cyclohexene-1-carboxylate + CO2 (R08165, EC 2.2.1.9). Catalysed by 2-succinyl-5-enolpyruvyl-6-hydroxy-3-cyclohexene-1-carboxylate synthase: APU90_07175.
Step 3: 2-Succinyl-5-enolpyruvyl-6-hydroxy-3-cyclohexene-1-carboxylate => (1R,6R)-6-Hydroxy-2-succinylcyclohexa-2,4-diene-1-carboxylate. Reaction R08166. No gene is listed for this step.
Step 4: (1R,6R)-6-Hydroxy-2-succinylcyclohexa-2,4-diene-1-carboxylate => 2-Succinylbenzoate. 2-Succinylbenzoate + H2O <=> (1R,6R)-6-Hydroxy-2-succinylcyclohexa-2,4-diene-1-carboxylate (R04031, EC 4.2.1.113). Catalysed by o-succinylbenzoate synthase: APU90_07140.
Step 5: 2-Succinylbenzoate => 2-Succinylbenzoyl-CoA. ATP + 2-Succinylbenzoate + CoA <=> AMP + Diphosphate + 2-Succinylbenzoyl-CoA (R04030, EC 6.2.1.26). Catalysed by o-succinylbenzoate---CoA ligase: APU90_07155.
Step 6: 2-Succinylbenzoyl-CoA => 1,4-Dihydroxy-2-naphthoyl-CoA. 2-Succinylbenzoyl-CoA <=> 1,4-Dihydroxy-2-naphthoyl-CoA + H2O (R07263, EC 4.1.3.36). Catalysed by naphthoate synthase: APU90_07150.
Step 7: 1,4-Dihydroxy-2-naphthoyl-CoA => 1,4-Dihydroxy-2-naphthoate. Reaction R07262. No gene is listed for this step.
Step 8: 1,4-Dihydroxy-2-naphthoate + all-trans-Polyprenyl diphosphate => Demethylmenaquinol. all-trans-Polyprenyl diphosphate + 1,4-Dihydroxy-2-naphthoate <=> Demethylmenaquinol + Diphosphate + CO2 (R10757, EC 2.5.1.74). Catalysed by 1,4-dihydroxy-2-naphthoate polyprenyltransferase: APU90_07160.
Step 9: Demethylmenaquinol => Menaquinol. Demethylmenaquinol + S-Adenosyl-L-methionine <=> Menaquinol + S-Adenosyl-L-homocysteine (R09736, EC 2.1.1.163). Catalysed by demethylmenaquinone methyltransferase / 2-methoxy-6-polyprenyl-1,4-benzoquinol methylase: APU90_07185.

Reaction sequence 9:
Step 1: L-Glutamine => Carbamoyl phosphate. 2 ATP + L-Glutamine + HCO3- + H2O <=> 2 ADP + Orthophosphate + L-Glutamate + Carbamoyl phosphate (R00575, EC 6.3.5.5). Catalysed by carbamoyl-phosphate synthase large subunit: carB (APU90_10030); carbamoyl-phosphate synthase small subunit: APU90_10025.
Step 2: Carbamoyl phosphate => N-Carbamoyl-L-aspartate. Carbamoyl phosphate + L-Aspartate <=> Orthophosphate + N-Carbamoyl-L-aspartate (R01397, EC 2.1.3.2). Catalysed by aspartate carbamoyltransferase catalytic subunit: APU90_10010.
Step 3: N-Carbamoyl-L-aspartate => (S)-Dihydroorotate. (S)-Dihydroorotate + H2O <=> N-Carbamoyl-L-aspartate (R01993, EC 3.5.2.3). Catalysed by dihydroorotase: APU90_10015.
Step 4: (S)-Dihydroorotate => Orotate. (S)-Dihydroorotate + Quinone <=> Orotate + Hydroquinone (R01868, EC 1.3.5.2). Catalysed by dihydroorotate dehydrogenase: APU90_01405.
Step 5: Orotate + 5-Phospho-alpha-D-ribose 1-diphosphate => Orotidine 5'-phosphate. Orotidine 5'-phosphate + Diphosphate <=> Orotate + 5-Phospho-alpha-D-ribose 1-diphosphate (R01870, EC 2.4.2.10). Catalysed by orotate phosphoribosyltransferase: APU90_06050.
Step 6: Orotidine 5'-phosphate => UMP. Orotidine 5'-phosphate <=> UMP + CO2 (R00965, EC 4.1.1.23). Catalysed by orotidine-5'-phosphate decarboxylase: APU90_10035.

Reaction sequence 10 (genes listed for only part of it):
Step 1: 5-Amino-6-(1-D-ribitylamino)uracil => 5-Amino-5-(4-hydroxybenzyl)-6-(D-ribitylimino)-5,6-dihydrouracil. Reaction R12161. No gene is listed for this step.
Step 2: 5-Amino-5-(4-hydroxybenzyl)-6-(D-ribitylimino)-5,6-dihydrouracil => 7,8-Didemethyl-8-hydroxy-5-deazariboflavin. Reaction R12162. No gene is listed for this step.
Step 3: New starting compound: (2S)-2-Phospholactate => (2S)-Lactyl-2-diphospho-5'-guanosine. (2S)-2-Phospholactate + GTP <=> (2S)-Lactyl-2-diphospho-5'-guanosine + Diphosphate (R09397, EC 2.7.7.68). Catalysed by 2-phospho-L-lactate/phosphoenolpyruvate guanylyltransferase: APU90_09520.
Step 4: (2S)-Lactyl-2-diphospho-5'-guanosine + 7,8-Didemethyl-8-hydroxy-5-deazariboflavin => Coenzyme F420-0. 7,8-Didemethyl-8-hydroxy-5-deazariboflavin + (2S)-Lactyl-2-diphospho-5'-guanosine <=> Coenzyme F420-0 + GMP (R09398, EC 2.7.8.28). Catalysed by LPPG:FO 2-phospho-L-lactate transferase: APU90_01015.
Step 5: Coenzyme F420-0 => Coenzyme F420-1. Coenzyme F420-0 + GTP + L-Glutamate <=> Coenzyme F420-1 + GDP + Orthophosphate (R09399, EC 6.3.2.31). Catalysed by coenzyme F420-0:L-glutamate ligase / coenzyme F420-1:gamma-L-glutamate ligase: APU90_09515.
Step 6: Coenzyme F420-1 => Coenzyme F420. Coenzyme F420-1 + GTP + L-Glutamate <=> Coenzyme F420 + GDP + Orthophosphate (R09400, EC 6.3.2.34). Catalysed by coenzyme F420-0:L-glutamate ligase / coenzyme F420-1:gamma-L-glutamate ligase: APU90_09515.

Reaction sequence 11 (genes listed for only part of it):
Step 1: GTP => (8S)-3',8-Cyclo-7,8-dihydroguanosine 5'-triphosphate. GTP + S-Adenosyl-L-methionine + Reduced acceptor <=> (8S)-3',8-Cyclo-7,8-dihydroguanosine 5'-triphosphate + 5'-Deoxyadenosine + L-Methionine + Acceptor (R09394, EC 4.1.99.22). Catalysed by GTP 3',8-cyclase: APU90_00930.
Step 2: (8S)-3',8-Cyclo-7,8-dihydroguanosine 5'-triphosphate => Precursor Z. (8S)-3',8-Cyclo-7,8-dihydroguanosine 5'-triphosphate + H2O <=> Precursor Z + Diphosphate (R11372, EC 4.6.1.17). Catalysed by cyclic pyranopterin monophosphate synthase: APU90_00940.
Step 3: Precursor Z => Molybdopterin. Precursor Z + 2 Thiocarboxy-[sulfur-carrier protein] <=> Molybdopterin + 2 Sulfur-carrier protein (R09395, EC 2.8.1.12). Catalysed by molybdopterin synthase catalytic subunit: APU90_00950.
Step 4: Molybdopterin => Adenylated molybdopterin. Reaction R09726. No gene is listed for this step.
Step 5: Adenylated molybdopterin => Molybdoenzyme molybdenum cofactor. Adenylated molybdopterin + Molybdate <=> Molybdoenzyme molybdenum cofactor + AMP + H2O (R09735, EC 2.10.1.1). Catalysed by molybdopterin molybdotransferase: APU90_00935.

Reaction sequence 12 (genes listed for only part of it):
Step 1: Tetrahydrofolate => 5,10-Methylenetetrahydrofolate. 5,10-Methylenetetrahydrofolate + Glycine + H2O <=> Tetrahydrofolate + L-Serine (R00945, EC 2.1.2.1). Catalysed by glycine hydroxymethyltransferase: APU90_03335.
Step 2: 5,10-Methylenetetrahydrofolate <=> 5,10-Methenyltetrahydrofolate. 5,10-Methylenetetrahydrofolate + NADP+ <=> 5,10-Methenyltetrahydrofolate + NADPH (R01220, EC 1.5.1.5). Catalysed by methylenetetrahydrofolate dehydrogenase (NADP+) / methenyltetrahydrofolate cyclohydrolase: APU90_03330.
Step 3: 5,10-Methenyltetrahydrofolate <=> 10-Formyltetrahydrofolate. 5,10-Methenyltetrahydrofolate + H2O <=> 10-Formyltetrahydrofolate + H+ (R01655, EC 3.5.4.9). Catalysed by methylenetetrahydrofolate dehydrogenase (NADP+) / methenyltetrahydrofolate cyclohydrolase: APU90_03330.
Step 4: 10-Formyltetrahydrofolate => Tetrahydrofolate. Reaction R00943. No gene is listed for this step.

Reaction sequence 13 (genes listed for only part of it):
Step 1: Glycine + NAD+ => ADP-5-ethyl-4-methylthiazole-2-carboxylate. Reaction R12026. No gene is listed for this step.
Step 2: ADP-5-ethyl-4-methylthiazole-2-carboxylate => 2-(2-Carboxy-4-methylthiazol-5-yl)ethyl phosphate. Reaction R10711. No gene is listed for this step.
Step 3: New starting compound: Aminoimidazole ribotide => 4-Amino-2-methyl-5-(phosphooxymethyl)pyrimidine. Reaction R03472. No gene is listed for this step.
Step 4: 4-Amino-2-methyl-5-(phosphooxymethyl)pyrimidine => 4-Amino-5-hydroxymethyl-2-methylpyrimidine diphosphate. ATP + 4-Amino-2-methyl-5-(phosphooxymethyl)pyrimidine <=> ADP + 4-Amino-5-hydroxymethyl-2-methylpyrimidine diphosphate (R04509, EC 2.7.4.7). Catalysed by hydroxymethylpyrimidine/phosphomethylpyrimidine kinase: APU90_09360.
Step 5: 4-Amino-5-hydroxymethyl-2-methylpyrimidine diphosphate + 2-(2-Carboxy-4-methylthiazol-5-yl)ethyl phosphate => Thiamin monophosphate. 4-Amino-5-hydroxymethyl-2-methylpyrimidine diphosphate + 2-(2-Carboxy-4-methylthiazol-5-yl)ethyl phosphate <=> Thiamin monophosphate + Diphosphate + CO2 (R10712, EC 2.5.1.3). Catalysed by thiamine-phosphate pyrophosphorylase: APU90_09365.
Step 6: Thiamin monophosphate => Thiamin diphosphate. ATP + Thiamin monophosphate <=> ADP + Thiamin diphosphate (R00617, EC 2.7.4.16). Catalysed by thiamine-monophosphate kinase: APU90_09495.

Further reactions:
* Malonyl-[acp] methyl ester => 3-Ketoglutaryl-[acp] methyl ester. Malonyl-[acp] methyl ester + Malonyl-[acyl-carrier protein] <=> 3-Ketoglutaryl-[acp] methyl ester + CO2 + Acyl-carrier protein (R10115, EC 2.3.1.179). Catalysed by 3-oxoacyl-[acyl-carrier-protein] synthase II: APU90_01090, APU90_09600, APU90_09680.
* 3-Ketoglutaryl-[acp] methyl ester => 3-Hydroxyglutaryl-[acp] methyl ester. 3-Ketoglutaryl-[acp] methyl ester + NADPH + H+ <=> 3-Hydroxyglutaryl-[acp] methyl ester + NADP+ (R10116, EC 1.1.1.100). Catalysed by 3-oxoacyl-[acyl-carrier protein] reductase: APU90_00085, APU90_10475.
* Glutaryl-[acp] methyl ester => 3-Ketopimeloyl-[acp] methyl ester. Glutaryl-[acp] methyl ester + Malonyl-[acyl-carrier protein] <=> 3-Ketopimeloyl-[acp] methyl ester + CO2 + Acyl-carrier protein (R10119, EC 2.3.1.179). Catalysed by 3-oxoacyl-[acyl-carrier-protein] synthase II: APU90_01090, APU90_09600, APU90_09680.
* 3-Ketopimeloyl-[acp] methyl ester => 3-Hydroxypimeloyl-[acp] methyl ester. 3-Ketopimeloyl-[acp] methyl ester + NADPH + H+ <=> 3-Hydroxypimeloyl-[acp] methyl ester + NADP+ (R10120, EC 1.1.1.100). Catalysed by 3-oxoacyl-[acyl-carrier protein] reductase: APU90_00085, APU90_10475.
* 2,5-Diamino-6-(5-phospho-D-ribosylamino)pyrimidin-4(3H)-one => 5-Amino-6-(5'-phosphoribosylamino)uracil. 2,5-Diamino-6-(5-phospho-D-ribosylamino)pyrimidin-4(3H)-one + H2O <=> 5-Amino-6-(5'-phosphoribosylamino)uracil + Ammonia (R03459, EC 3.5.4.26). Catalysed by diaminohydroxyphosphoribosylaminopyrimidine deaminase / 5-amino-6-(5-phosphoribosylamino)uracil reductase: APU90_07920.
* 5-Amino-6-(5'-phosphoribosylamino)uracil => 5-Amino-6-(5'-phospho-D-ribitylamino)uracil. 5-Amino-6-(5'-phospho-D-ribitylamino)uracil + NADP+ <=> 5-Amino-6-(5'-phosphoribosylamino)uracil + NADPH + H+ (R03458, EC 1.1.1.193). Catalysed by diaminohydroxyphosphoribosylaminopyrimidine deaminase / 5-amino-6-(5-phosphoribosylamino)uracil reductase: APU90_07920.
* 5-Amino-6-(1-D-ribitylamino)uracil + L-3,4-Dihydroxybutan-2-one 4-phosphate => 6,7-Dimethyl-8-(D-ribityl)lumazine. 5-Amino-6-(1-D-ribitylamino)uracil + L-3,4-Dihydroxybutan-2-one 4-phosphate <=> 6,7-Dimethyl-8-(D-ribityl)lumazine + 2 H2O + Orthophosphate (R04457, EC 2.5.1.78). Catalysed by 6,7-dimethyl-8-ribityllumazine synthase: APU90_07905.
* 6,7-Dimethyl-8-(D-ribityl)lumazine => Riboflavin. 2 6,7-Dimethyl-8-(D-ribityl)lumazine <=> Riboflavin + 5-Amino-6-(1-D-ribitylamino)uracil (R00066, EC 2.5.1.9). Catalysed by riboflavin synthase: APU90_07915.
* Riboflavin => FMN. ATP + Riboflavin <=> ADP + FMN (R00549, EC 2.7.1.26). Catalysed by riboflavin kinase / FMN adenylyltransferase: APU90_09325.
* FMN => FAD. ATP + FMN <=> Diphosphate + FAD (R00161, EC 2.7.7.2). Catalysed by riboflavin kinase / FMN adenylyltransferase: APU90_09325.
* 2-Methoxy-6-all-trans-polyprenyl-1,4-benzoquinol => 5-Methoxy-2-methyl-3-(all-trans-polyprenyl)benzene-1,4-diol. S-Adenosyl-L-methionine + 2-Methoxy-6-all-trans-polyprenyl-1,4-benzoquinol <=> S-Adenosyl-L-homocysteine + 5-Methoxy-2-methyl-3-(all-trans-polyprenyl)benzene-1,4-diol (R09737, EC 2.1.1.201). Catalysed by demethylmenaquinone methyltransferase / 2-methoxy-6-polyprenyl-1,4-benzoquinol methylase: APU90_07185.
* Nicotinate D-ribonucleotide => Deamino-NAD+. ATP + Nicotinate D-ribonucleotide <=> Diphosphate + Deamino-NAD+ (R03005, EC 2.7.7.18). Catalysed by nicotinate-nucleotide adenylyltransferase: APU90_00345.
* Deamino-NAD+ => NAD+. ATP + Deamino-NAD+ + Ammonia <=> AMP + Diphosphate + NAD+ (R00189, EC 6.3.1.5). Catalysed by NAD+ synthase: APU90_05980.
* Glycine => Iminoglycine. Glycine + Oxygen <=> Iminoglycine + Hydrogen peroxide (R07463, EC 1.4.3.19). Catalysed by glycine oxidase: APU90_09700.
* D-Fructose 6-phosphate => D-Mannose 6-phosphate. D-Mannose 6-phosphate <=> D-Fructose 6-phosphate (R00772, EC 5.3.1.8). Catalysed by mannose-6-phosphate isomerase: APU90_08310.
* 7,8-Dihydroneopterin => 6-(Hydroxymethyl)-7,8-dihydropterin. 7,8-Dihydroneopterin <=> Glycolaldehyde + 6-(Hydroxymethyl)-7,8-dihydropterin (R03504, EC 4.1.2.25). Catalysed by 7,8-dihydroneopterin aldolase/epimerase/oxygenase: APU90_06665.
* 6-(Hydroxymethyl)-7,8-dihydropterin => Dihydropteroate. 6-(Hydroxymethyl)-7,8-dihydropterin + 4-Aminobenzoate <=> Dihydropteroate + H2O (R03066, EC 2.5.1.15). Catalysed by dihydropteroate synthase: APU90_06660.
* 6-Hydroxymethyl-7,8-dihydropterin diphosphate => Dihydropteroate. 6-Hydroxymethyl-7,8-dihydropterin diphosphate + 4-Aminobenzoate <=> Diphosphate + Dihydropteroate (R03067, EC 2.5.1.15). Catalysed by dihydropteroate synthase: APU90_06660.
* Dihydropteroate => Dihydrofolate. ATP + Dihydropteroate + L-Glutamate <=> ADP + Orthophosphate + Dihydrofolate (R02237, EC 6.3.2.12, 6.3.2.17). Catalysed by dihydrofolate synthase / folylpolyglutamate synthase: APU90_00395.
* D-Glucose 1-phosphate => UDP-glucose. UTP + D-Glucose 1-phosphate <=> Diphosphate + UDP-glucose (R00289, EC 2.7.7.9). Catalysed by UTP--glucose-1-phosphate uridylyltransferase: APU90_02940.
* UDP-glucose => UDP-glucuronate. UDP-glucose + H2O + 2 NAD+ <=> UDP-glucuronate + 2 NADH + 2 H+ (R00286, EC 1.1.1.22). Catalysed by UDPglucose 6-dehydrogenase: APU90_07660.
* L-Gulonate => L-Gulono-1,4-lactone. L-Gulono-1,4-lactone + H2O <=> L-Gulonate (R02933, EC 3.1.1.17). Catalysed by gluconolactonase: APU90_05360.
* 2-Oxo-3-hydroxy-4-phosphobutanoate <=> O-Phospho-4-hydroxy-L-threonine. O-Phospho-4-hydroxy-L-threonine + 2-Oxoglutarate <=> 2-Oxo-3-hydroxy-4-phosphobutanoate + L-Glutamate (R05085, EC 2.6.1.52). Catalysed by phosphoserine aminotransferase: APU90_03085.
* Pyridoxine phosphate => Pyridoxal phosphate. Pyridoxine phosphate + Oxygen <=> Hydrogen peroxide + Pyridoxal phosphate (R00278, EC 1.4.3.5). Catalysed by pyridoxamine 5'-phosphate oxidase: APU90_10235.
* 3-Sulfopyruvate => Sulfoacetaldehyde. 3-Sulfopyruvate <=> Sulfoacetaldehyde + CO2 (R05774, EC 4.1.1.79). Catalysed by sulfopyruvate decarboxylase subunit beta: APU90_03605, APU90_04225.
* D-Ribose 5-phosphate + D-Glyceraldehyde 3-phosphate + L-Glutamine => Pyridoxal phosphate. D-Ribose 5-phosphate + D-Glyceraldehyde 3-phosphate + L-Glutamine <=> Pyridoxal phosphate + L-Glutamate + 3 H2O + Orthophosphate (R10089, EC 4.3.3.6). Catalysed by pyridoxal 5'-phosphate synthase pdxS subunit: APU90_09775; pyridoxal 5'-phosphate synthase pdxT subunit: APU90_09780.
* Chorismate => 4-Amino-4-deoxychorismate. Chorismate + L-Glutamine <=> 4-Amino-4-deoxychorismate + L-Glutamate (R01716, EC 2.6.1.85). Catalysed by para-aminobenzoate synthetase component I: APU90_09635; para-aminobenzoate synthetase: APU90_09720.
* Phylloquinone => Phylloquinol. Phylloquinone + NADH + H+ <=> Phylloquinol + NAD+ (R03816, EC 1.6.5.2). Catalysed by NAD(P)H dehydrogenase (quinone): APU90_05885.
* Heme => Heme O. Heme + H2O + trans,trans-Farnesyl diphosphate <=> Heme O + Diphosphate (R07411, EC 2.5.1.141). Catalysed by heme o synthase: APU90_10355.
* GTP => 7,8-Dihydroneopterin 3'-triphosphate. GTP + H2O <=> 7,8-Dihydroneopterin 3'-triphosphate + Formate (R00424, EC 3.5.4.16). Catalysed by GTP cyclohydrolase IA: APU90_06655.
* 4-Methyl-5-(2-phosphooxyethyl)thiazole + 4-Amino-5-hydroxymethyl-2-methylpyrimidine diphosphate => Thiamin monophosphate. 4-Amino-5-hydroxymethyl-2-methylpyrimidine diphosphate + 4-Methyl-5-(2-phosphooxyethyl)thiazole <=> Diphosphate + Thiamin monophosphate (R03223, EC 2.5.1.3). Catalysed by thiamine-phosphate pyrophosphorylase: APU90_09365.
* Menaquinone => Menaquinol. Menaquinone + H+ + NADH <=> Menaquinol + NAD+ (R02964, EC 1.6.5.2). Catalysed by NAD(P)H dehydrogenase (quinone): APU90_05885.
* NAD+ => NADP+. ATP + NAD+ <=> ADP + NADP+ (R00104, EC 2.7.1.23). Catalysed by NAD+ kinase: APU90_01805.
* Tetrahydrofolate <=> THF-L-glutamate. ATP + Tetrahydrofolate + L-Glutamate <=> ADP + Orthophosphate + THF-L-glutamate (R00942, EC 6.3.2.17). Catalysed by dihydrofolate synthase / folylpolyglutamate synthase: APU90_00395.
* 4-Amino-5-hydroxymethyl-2-methylpyrimidine => 4-Amino-2-methyl-5-(phosphooxymethyl)pyrimidine. ATP + 4-Amino-5-hydroxymethyl-2-methylpyrimidine <=> ADP + 4-Amino-2-methyl-5-(phosphooxymethyl)pyrimidine (R03471, EC 2.7.1.49). Catalysed by hydroxymethylpyrimidine/phosphomethylpyrimidine kinase: APU90_09360.
* 5-(2-Hydroxyethyl)-4-methylthiazole => 4-Methyl-5-(2-phosphooxyethyl)thiazole. ATP + 5-(2-Hydroxyethyl)-4-methylthiazole <=> ADP + 4-Methyl-5-(2-phosphooxyethyl)thiazole (R04448, EC 2.7.1.50). Catalysed by hydroxyethylthiazole kinase: APU90_09370.
* Enzyme N6-(dihydrolipoyl)lysine <=> Enzyme N6-(lipoyl)lysine. Enzyme N6-(dihydrolipoyl)lysine + NAD+ <=> Enzyme N6-(lipoyl)lysine + NADH + H+ (R07618, EC 1.8.1.4). Catalysed by dihydrolipoyl dehydrogenase: APU90_00260, APU90_05990.
* L-Methionine => S-Adenosyl-L-methionine. Orthophosphate + Diphosphate + S-Adenosyl-L-methionine <=> ATP + L-Methionine + H2O (R00177, EC 2.5.1.6). Catalysed by S-adenosylmethionine synthetase: APU90_10055.
* Nicotinamide => Nicotinate. Nicotinamide + H2O <=> Nicotinate + Ammonia (R01268, EC 3.5.1.19). Catalysed by nicotinamidase/pyrazinamidase: APU90_07860.
* Nicotinate => Nicotinate D-ribonucleotide. Nicotinate D-ribonucleotide + Diphosphate + ADP + Orthophosphate <=> Nicotinate + 5-Phospho-alpha-D-ribose 1-diphosphate + ATP + H2O + H+ (R01724, EC 6.3.4.21). Catalysed by nicotinate phosphoribosyltransferase: APU90_02480.
* L-Cysteine => [Enzyme]-S-sulfanylcysteine. [Enzyme]-cysteine + L-Cysteine <=> [Enzyme]-S-sulfanylcysteine + L-Alanine (R07460, EC 2.8.1.7). Catalysed by cysteine desulfurase: APU90_00710.
* Octanoic acid => [Lipoyl-carrier protein E2]-N6-octanoyl-L-lysine. ATP + Octanoic acid + Lipoyl-carrier protein E2 <=> [Lipoyl-carrier protein E2]-N6-octanoyl-L-lysine + AMP + Diphosphate (R12429, EC 6.3.1.20). Catalysed by lipoate---protein ligase: APU90_04100.
* THF-polyglutamate <=> THF-polyglutamate. ATP + THF-polyglutamate(n) + L-Glutamate <=> ADP + Orthophosphate + THF-polyglutamate(n+1) (R04241, EC 6.3.2.17). Catalysed by dihydrofolate synthase / folylpolyglutamate synthase: APU90_00395.

Name of this pathway: Biosynthesis of cofactors - Rathayibacter toxicus WAC3373
KEGG pathway rtc01240
Class: Pathway map

Modules complete in this genome:
* Adenine ribonucleotide biosynthesis, IMP => ADP,ATP (M00049)
* Pyrimidine ribonucleotide biosynthesis, UMP => UDP/UTP,CDP/CTP (M00052)
* Pantothenate biosynthesis, valine/L-aspartate => pantothenate (M00119)
* Coenzyme A biosynthesis, pantothenate => CoA (M00120)
* Lipoic acid biosynthesis, plants and bacteria, octanoyl-ACP => dihydrolipoyl-E2/H (M00881)
* Pyridoxal phosphate biosynthesis, R5P + glyceraldehyde-3P + glutamine => pyridoxal-P (M00916)
